One subsystem of AGORA2 Streptococcus mutans 21, a genome-scale metabolic model of Streptococcus mutans 21, version 2.01: 61 reactions and 35 genes.

1. R07384
   CMP + 2 H+ + Plasmenylethanolamine <=> 1-Alkenyl-2-acylglycerol + CDP-ethanolamine(1-)  (cytosol)
   Genes: WP_002273154.1 or SMU93_RS04430

2. CDP-glycerol polyglycerophosphate glycerophosphotransferase
   N-Acetyl-beta-D-mannosaminyl-1,4-N-acetyl-D- glucosaminyldiphosphoundecaprenol + 45 CDPglycerol <=> 45 CMP + 45 H+ + Prenol-45n teichoic acid  (cytosol)

3. D-alanine-polyphosphoribitol ligase
   45 D-alanine + 45 ATP + Prenol-45n teichoic acid => 45 AMP + 45 H2O + 45 Diphosphate + Prenol-45n teichoic acid-alanine substituted  (cytosol)
   Genes: SMU93_RS00925 and (SMU93_RS00920 or dltC) and SMU93_RS00910 and SMU93_RS00915

4. Teichoic acid D-alanine substituted export
   Peptidoglycan polymer (n-1 subunits) + Prenol-45n teichoic acid-alanine substituted <=> glycerol teichoic acid (n=45), linked, D-ala substituted + Undecaprenyl phosphate  (cytosol)

5. UDP-N-acetylglucosamine:undecaprenylphosphate N-acetylglucosamine -1-phosphate transferase, EC 2.7.8.33
   UDP-N-acetyl-alpha-D-glucosamine(2-) + Undecaprenyl phosphate => UMP + Undecaprenyl diphospho N-acetyl-glucosamine  (cytosol)
   Genes: SMU93_RS07605

6. Minor teichoic acid synthesis (n=30)
   H2O + 30 UDP-N-acetyl-D-galactosamine(2-) + 30 UDPglucose <=> minor teichoic acid (acetylgalactosamine glucose phosphate, n=30) + 30 UDP + 30 UMP  (cytosol)

7. phospho-N-acetylmuramoyl-pentapeptide-transferase (gamma-glutamate), EC 2.7.8.13
   UDP-N-acetylmuramoyl-L-alanyl-gamma-D-glutamyl-L-lysyl-D-alanyl-D-alanine + Undecaprenyl phosphate => Undecaprenyl-diphospho-N-acetylmuramoyl-L-alanyl-gamma-D-glutamyl-L-lysyl-D-alanyl-D-alanine + UMP  (cytosol)
   Genes: WP_002273154.1 or SMU93_RS04430

8. UDP-N-acetylglucosamine-N-acetylmuramyl-(pentapeptide)pyrophosphoryl-undecaprenol N-acetylglucosamine transferase, EC 2.4.1.227
   Undecaprenyl-diphospho-N-acetylmuramoyl-L-alanyl-gamma-D-glutamyl-L-lysyl-D-alanyl-D-alanine + UDP-N-acetyl-alpha-D-glucosamine(2-) => H+ + Undecaprenyl-diphospho-N-acetylmuramoyl-(N-acetylglucosamine)-L-alanyl-gamma-D-glutamyl-L-lysyl-D-alanyl-D-alanine + UDP  (cytosol)
   Genes: SMU93_RS09555 or WP_002266313.1

9. glutamine synthetase (uaaGgla), EC 6.3.1.2
   ATP + Ammonium + Undecaprenyl-diphospho-N-acetylmuramoyl-(N-acetylglucosamine)-L-alanyl-gamma-D-glutamyl-L-lysyl-D-alanyl-D-alanine => ADP + H+ + phosphate + Undecaprenyl-diphospho-N-acetylmuramoyl-(N-acetylglucosamine)-L-alanyl-D-isoglutaminyl-L-lysyl-D-alanyl-D-alanine  (cytosol)
   Genes: SMU93_RS02310

10. phospho-N-acetylmuramoyl-pentapeptide-transferase (meso-2,6-diaminopimelate), EC 2.7.8.13
   Undecaprenyl phosphate + UDP-N-acetylmuramoyl-L-alanyl-D-glutamyl-meso-2,6-diaminopimeloyl-D-alanyl-D-alanine => Undecaprenyl-diphospho-N-acetylmuramoyl-L-alanyl-D-glutamyl-meso-2,6-diaminopimeloyl-D-alanyl-D-alanine + UMP  (cytosol)
   Genes: SMU93_RS04430 or WP_002273154.1

11. UDP-N-acetylglucosamine-N-acetylmuramyl-(pentapeptide)pyrophosphoryl-undecaprenol N-acetylglucosamine transferase, EC 2.4.1.227
   UDP-N-acetyl-alpha-D-glucosamine(2-) + Undecaprenyl-diphospho-N-acetylmuramoyl-L-alanyl-D-glutamyl-meso-2,6-diaminopimeloyl-D-alanyl-D-alanine => H+ + Undecaprenyl-diphospho-N-acetylmuramoyl-(N-acetylglucosamine)-L-ala-D-glu-meso-2,6-diaminopimeloyl-D-ala-D-ala + UDP  (cytosol)
   Genes: WP_002266313.1 or SMU93_RS09555

12. glutamine synthetase (uaagmda), EC 6.3.1.2
   ATP + Ammonium + Undecaprenyl-diphospho-N-acetylmuramoyl-(N-acetylglucosamine)-L-ala-D-glu-meso-2,6-diaminopimeloyl-D-ala-D-ala => ADP + H+ + phosphate + Undecaprenyl-diphospho-N-acetylmuramoyl-(N-acetylglucosamine)-L-alanyl-D-glutaminyl-meso-2,6-diaminopimeloyl-D-alanyl-D-alanine  (cytosol)
   Genes: SMU93_RS02310

13. Peptidoglycan subunit synthesis
   Peptidoglycan polymer (n-1 subunits) + H+ + Undecaprenyl-diphospho-N-acetylmuramoyl-(N-acetylglucosamine)-L-ala-D-glu-meso-2,6-diaminopimeloyl-D-ala-D-ala => Peptidoglycan polymer (n subunits) + CO2 + Undecaprenyl diphosphate  (cytosol)
   Genes: SMU93_RS07115 or SMU93_RS01055 or SMU93_RS04045

14. undecaprenyl-diphosphatase, EC 3.6.1.27
   H2O + Undecaprenyl diphosphate => H+ + phosphate + Undecaprenyl phosphate  (cytosol)
   Genes: WP_002270787.1 or SMU93_RS07595

15. Teichoic acid glucose substituted export
   Peptidoglycan polymer (n-1 subunits) + Prenol-45n teichoic acid-glucose substituted <=> glycerol teichoic acid (n=45), linked, glucose substituted + Undecaprenyl phosphate  (cytosol)

16. Teichoic acid unsubstituted export
   Peptidoglycan polymer (n-1 subunits) + Prenol-45n teichoic acid <=> glycerol teichoic acid (n=45), linked, unsubstituted + Undecaprenyl phosphate  (cytosol)

17. Polyglycerol-phosphate alpha-glucosyltransferase
   Prenol-45n teichoic acid + 45 UDPglucose <=> 45 H+ + Prenol-45n teichoic acid-glucose substituted + 45 UDP  (cytosol)

18. Ethanolamine ammonia-lyase, EC 4.3.1.7
   Ethanolamine => Acetaldehyde + Ammonium  (cytosol)
   Genes: SMU93_RS03320 or WP_002303593.1

19. glucosamine-1-phosphate N-acetyltransferase, EC 2.3.1.157
   Acetyl-CoA + D-Glucosamine 1-phosphate => N-Acetyl-D-glucosamine 1-phosphate + CoA + H+  (cytosol)
   Genes: 857112.3.1665_5_4.peg

20. glutamine synthetase (uaaAgld), EC 6.3.1.2
   ATP + Ammonium + Undecaprenyl-diphospho-N-acetylmuramoyl-(N-acetylglucosamine)-L-alanyl-D-glutamyl-L-lysyl-D-alanyl-D-alanine => ADP + H+ + phosphate + Undecaprenyl-diphospho-N-acetylmuramoyl-(N-acetylglucosamine)-L-alanyl-D-glutaminyl-L-lysyl-D-alanyl-D-alanine  (cytosol)
   Genes: SMU93_RS02310

21. Hexadecanoyl(palmitoyl)-glycerol-3-phosphate O-acyltransferase
   Glycerol 3-phosphate + fa6coa,Iso-C16:0 CoA Isohexadecanoyl-CoA <=> 1-hexadecanoyl-sn-glycerol 3-phosphate + CoA  (cytosol)
   Genes: WP_002268210.1 or (SMU93_RS01570 and SMU93_RS02050)

22. isoheptadecanoyl-UDP-glucosyltransferase (monoglucosyl)
   1,2-Diisoheptadecanoyl-sn-glycerol + UDPglucose <=> H+ + Monoglucosyl-1,2 diisoheptadecanoylglycerol + UDP  (cytosol)

23. isoheptadecanoyl-UDP-glucosyltransferase (diglucosyl)
   Monoglucosyl-1,2 diisoheptadecanoylglycerol + UDPglucose <=> Diglucosyl-1,2 diisoheptadecanoylglycerol + H+ + UDP  (cytosol)

24. isoheptadecanoyl-lipoteichoic acid synthesis (n=24), linked, unsubstituted, EC 2.7.8.12
   24 CDPglycerol + Diglucosyl-1,2 diisoheptadecanoylglycerol <=> 24 CMP + 24 H+ + Isoheptadecanoyllipoteichoic acid (n=24), linked, unsubstituted  (cytosol)

25. Isoheptadecanoyl-lipoteichoic acid synthesis n=24 linked glucose substituted
   Isoheptadecanoyllipoteichoic acid (n=24), linked, unsubstituted + 24 UDPglucose <=> 24 H+ + Isoheptadecanoyllipoteichoic acid (n=24), linked, glucose substituted + 24 UDP  (cytosol)

26. Isoheptadecanoyl-lipoteichoic acid synthesis n=24 unlinked D-alanine substituted
   24 D-alanine + 24 ATP + Isoheptadecanoyllipoteichoic acid (n=24), linked, unsubstituted => 24 AMP + 24 H2O + Isoheptadecanoyllipoteichoic acid (n=24), linked, D-alanine substituted + 24 Diphosphate  (cytosol)
   Genes: SMU93_RS00925

27. isoheptadecanoyl-lipoteichoic acid synthesis (n=24), linked, N-acetylglucosamine substituted, EC 2.7.8.-
   Isoheptadecanoyllipoteichoic acid (n=24), linked, unsubstituted + 24 UDP-N-acetyl-alpha-D-glucosamine(2-) <=> 24 H+ + Isoheptadecanoyllipoteichoic acid (n=24), linked, N-acetyl-D-glucosamine + 24 UDP  (cytosol)
   Genes: SMU93_RS07605

28. phosphoglucosamine mutase, EC 5.4.2.10
   D-Glucosamine 1-phosphate <=> D-Glucosamine 6-phosphate  (cytosol)
   Genes: 857112.3.442_3.peg

29. Stearoyl-glycerol-3-phosphate O-acyltransferase
   Glycerol 3-phosphate + Stearoyl-CoA (n-C18:0CoA) => 1-octadecanoyl-sn-glycerol 3-phosphate + CoA  (cytosol)
   Genes: WP_002268210.1 or (SMU93_RS02050 and SMU93_RS01570)

30. Stearoyl-UDP-glucosyltransferase monoglucosyl
   1,2-Diacyl-sn-glycerol (dioctadecanoyl, n-C18:0) + UDPglucose => H+ + Monoglucosyl-1,2 distearoylglycerol + UDP  (cytosol)

31. Stearoyl-UDP-glucosyltransferase diglucosyl
   Monoglucosyl-1,2 distearoylglycerol + UDPglucose => Diglucosyl-1,2 distearoylglycerol + H+ + UDP  (cytosol)

32. stearoyl-lipoteichoic acid synthesis (n=24), linked, unsubstituted, EC 2.7.8.12
   24 CDPglycerol + Diglucosyl-1,2 distearoylglycerol <=> 24 CMP + 24 H+ + Stearoyllipoteichoic acid (n=24), linked, unsubstituted  (cytosol)

33. Stearoyl-lipoteichoic acsd synthesis n=24 linked glucose substituted
   Stearoyllipoteichoic acid (n=24), linked, unsubstituted + 24 UDPglucose <=> 24 H+ + Stearoyllipoteichoic acid (n=24), linked, glucose substituted + 24 UDP  (cytosol)

34. Stearoyl-lipoteichoic acid synthesis n=24 unlinked D-alanine substituted
   24 D-alanine + 24 ATP + Stearoyllipoteichoic acid (n=24), linked, unsubstituted => 24 AMP + 24 H2O + 24 Diphosphate + Stearoyllipoteichoic acid (n=24), linked, D-alanine substituted  (cytosol)
   Genes: SMU93_RS00925

35. stearoyl-lipoteichoic acid synthesis (n=24), linked, N-acetylglucosamine substituted, EC 2.7.8.-
   Stearoyllipoteichoic acid (n=24), linked, unsubstituted + 24 UDP-N-acetyl-alpha-D-glucosamine(2-) <=> 24 H+ + Stearoyllipoteichoic acid (n=24), linked, N-acetyl-D-glucosamine + 24 UDP  (cytosol)
   Genes: SMU93_RS07605

36. Tetradecanoyl-CoA(myristoyl)-glycerol-3-phosphate O-acyltransferase
   Glycerol 3-phosphate + Tetradecanoyl-CoA (n-C14:0CoA) <=> 1-tetradecanoyl-sn-glycerol 3-phosphate + CoA  (cytosol)
   Genes: WP_002268210.1 or (SMU93_RS01570 and SMU93_RS02050)

37. DTDP-4-Dehydrorhamnose 3, 5-Epimerase, EC 5.1.3.13
   dTDP-4-dehydro-6-deoxy-alpha-D-glucose(2-) => dTDP-4-dehydro-6-deoxy-L-mannose(2-)  (cytosol)
   Genes: SMU93_RS07340 or WP_002273832.1

38. anteisoheptadecanoyl-lipoteichoic acid synthesis (n=24), linked, unsubstituted, EC 2.7.8.12
   24 CDPglycerol + Diglucosyl-1,2 dianteisoheptadecanoylglycerol <=> Anteisoheptadecanoyllipoteichoic acid (n=24), linked, unsubstituted + 24 CMP + 24 H+  (cytosol)

39. Anteisoheptadecanoyl-lipoteichoic acid synthesis n=24 linked glucose substituted
   Anteisoheptadecanoyllipoteichoic acid (n=24), linked, unsubstituted + 24 UDPglucose <=> Anteisoheptadecanoyllipoteichoic acid (n=24), linked, glucose substituted + 24 H+ + 24 UDP  (cytosol)

40. Anteisoheptadecanoyl-lipoteichoic acid synthesis n=24 unlinked D-alanine substituted
   Anteisoheptadecanoyllipoteichoic acid (n=24), linked, unsubstituted + 24 D-alanine + 24 ATP => Anteisoheptadecanoyllipoteichoic acid (n=24), linked, D-alanine substituted + 24 AMP + 24 H2O + 24 Diphosphate  (cytosol)
   Genes: SMU93_RS00925

41. anteisoheptadecanoyl-lipoteichoic acid synthesis (n=24), linked, N-acetylglucosamine substituted, EC 2.7.8.-
   Anteisoheptadecanoyllipoteichoic acid (n=24), linked, unsubstituted + 24 UDP-N-acetyl-alpha-D-glucosamine(2-) <=> Anteisoheptadecanoyllipoteichoic acid (n=24), linked, N-acetyl-D-glucosamine + 24 H+ + 24 UDP  (cytosol)
   Genes: SMU93_RS07605

42. Myristoyl-lipoteichoic acid synthesis n=24 unlinked D-alanine substituted
   24 D-alanine + 24 ATP + Myristoyllipoteichoic acid (n=24), linked, unsubstituted => 24 AMP + 24 H2O + Myristoyllipoteichoic acid (n=24), linked, D-alanine substituted + 24 Diphosphate  (cytosol)
   Genes: SMU93_RS00925

43. Palmitoyl-lipoteichoic acid synthesis n=24 unlinked D-alanine substituted
   24 D-alanine + 24 ATP + Palmitoyllipoteichoic acid (n=24), linked, unsubstituted => 24 AMP + 24 H2O + Palmitoyllipoteichoic acid (n=24), linked, D-alanine substituted + 24 Diphosphate  (cytosol)
   Genes: SMU93_RS00925

44. Anteisopentadecanoyl-lipoteichoic acid synthesis n=24 unlinked D-alanine substituted
   Anteisopentadecanoyllipoteichoic acid (n=24), linked, unsubstituted + 24 D-alanine + 24 ATP => Anteisopentadecanoyllipoteichoic acid (n=24), linked, D-alanine substituted + 24 AMP + 24 H2O + 24 Diphosphate  (cytosol)
   Genes: SMU93_RS00925

45. Isotetradecanoyl-lipoteichoic acid synthesis n=24 unlinked D-alanine substituted
   24 D-alanine + 24 ATP + Isotetradecanoyllipoteichoic acid (n=24), linked, unsubstituted => 24 AMP + 24 H2O + Isotetradecanoyllipoteichoic acid (n=24), linked, D-alanine substituted + 24 Diphosphate  (cytosol)
   Genes: SMU93_RS00925

46. Isopentadecanoyl-lipoteichoic acid synthesis n=24 unlinked D-alanine substituted
   24 D-alanine + 24 ATP + Isopentadecanoyllipoteichoic acid (n=24), linked, unsubstituted => 24 AMP + 24 H2O + Isopentadecanoyllipoteichoic acid (n=24), linked, D-alanine substituted + 24 Diphosphate  (cytosol)
   Genes: SMU93_RS00925

47. Isohexadecanoyl-lipoteichoic acid synthesis n=24 unlinked D-alanine substituted
   24 D-alanine + 24 ATP + Isohexadecanoyllipoteichoic acid (n=24), linked, unsubstituted => 24 AMP + 24 H2O + Isohexadecanoyllipoteichoic acid (n=24), linked, D-alanine substituted + 24 Diphosphate  (cytosol)
   Genes: SMU93_RS00925

48. myristoyl-lipoteichoic acid synthesis (n=24), linked, N-acetylglucosamine substituted, EC 2.7.8.-
   Myristoyllipoteichoic acid (n=24), linked, unsubstituted + 24 UDP-N-acetyl-alpha-D-glucosamine(2-) <=> 24 H+ + Myristoyllipoteichoic acid (n=24), linked, N-acetyl-D-glucosamine + 24 UDP  (cytosol)
   Genes: SMU93_RS07605

49. palmitoyl-lipoteichoic acid synthesis (n=24), linked, N-acetylglucosamine substituted, EC 2.7.8.-
   Palmitoyllipoteichoic acid (n=24), linked, unsubstituted + 24 UDP-N-acetyl-alpha-D-glucosamine(2-) <=> 24 H+ + Palmitoyllipoteichoic acid (n=24), linked, N-acetyl-D-glucosamine + 24 UDP  (cytosol)
   Genes: SMU93_RS07605

50. anteisopentadecanoyl-lipoteichoic acid synthesis (n=24), linked, N-acetylglucosamine substituted, EC 2.7.8.-
   Anteisopentadecanoyllipoteichoic acid (n=24), linked, unsubstituted + 24 UDP-N-acetyl-alpha-D-glucosamine(2-) <=> Anteisopentadecanoyllipoteichoic acid (n=24), linked, N-acetyl-D-glucosamine + 24 H+ + 24 UDP  (cytosol)
   Genes: SMU93_RS07605

51. isotetradecanoyl-lipoteichoic acid synthesis (n=24), linked, N-acetylglucosamine substituted, EC 2.7.8.-
   Isotetradecanoyllipoteichoic acid (n=24), linked, unsubstituted + 24 UDP-N-acetyl-alpha-D-glucosamine(2-) <=> 24 H+ + Isotetradecanoyllipoteichoic acid (n=24), linked, N-acetyl-D-glucosamine + 24 UDP  (cytosol)
   Genes: SMU93_RS07605

52. isopentadecanoyl-lipoteichoic acid synthesis (n=24), linked, N-acetylglucosamine substituted, EC 2.7.8.-
   Isopentadecanoyllipoteichoic acid (n=24), linked, unsubstituted + 24 UDP-N-acetyl-alpha-D-glucosamine(2-) <=> 24 H+ + Isopentadecanoyllipoteichoic acid (n=24), linked, N-acetyl-D-glucosamine + 24 UDP  (cytosol)
   Genes: SMU93_RS07605

53. isohexadecanoyl-lipoteichoic acid synthesis (n=24), linked, N-acetylglucosamine substituted, EC 2.7.8.-
   Isohexadecanoyllipoteichoic acid (n=24), linked, unsubstituted + 24 UDP-N-acetyl-alpha-D-glucosamine(2-) <=> 24 H+ + Isohexadecanoyllipoteichoic acid (n=24), linked, N-acetyl-D-glucosamine + 24 UDP  (cytosol)
   Genes: SMU93_RS07605

54. UDP-N-acetylenolpyruvoylglucosamine reductase, EC 1.1.1.158
   H+ + NADPH + UDP-N-acetyl-3-O-(1-carboxyvinyl)-D-glucosamine => NADP+ + UDP-N-acetylmuramate  (cytosol)
   Genes: WP_002266938.1 or SMU93_RS06335

55. UDP-N-acetylmuramoyl-L-alanine synthetase, EC 6.3.2.8
   L-alanine + ATP + UDP-N-acetylmuramate => ADP + H+ + phosphate + UDP-N-acetylmuramoyl-L-alanine  (cytosol)
   Genes: SMU93_RS03950

56. UDP-N-acetylmuramoyl-L-alanyl-D-glutamate synthetase, EC 6.3.2.9
   ATP + D-Glutamate + UDP-N-acetylmuramoyl-L-alanine => ADP + H+ + phosphate + UDP-N-acetylmuramoyl-L-alanyl-D-glutamate  (cytosol)
   Genes: SMU93_RS09550 or WP_002273620.1

57. UDP-N-acetylmuramoyl-L-alanyl-D-glutamate:L-lysine ligase
   ATP + L-lysine + UDP-N-acetylmuramoyl-L-alanyl-D-glutamate <=> ADP + H+ + phosphate + UDP-N-acetylmuramoyl-L-alanyl-alpha-D-glutamyl-L-lysine  (cytosol)
   Genes: WP_019319603.1 or SMU93_RS02095

58. UDP-N-acetylmuramoyl-L-alanyl-D-glutamyl-meso-2,6-diaminopimelate synthetase, EC 6.3.2.13
   meso-2,6-Diaminoheptanedioate + ATP + UDP-N-acetylmuramoyl-L-alanyl-D-glutamate => ADP + H+ + phosphate + UDP-N-acetylmuramoyl-L-alanyl-D-gamma-glutamyl-meso-2,6-diaminopimelate  (cytosol)

59. UDP-N-acetylmuramoyl-L-alanyl-D-glutamyl-meso-2,6-diaminopimeloyl-D-alanyl-D-alanine synthetase, EC 6.3.2.15
   D-Alanyl-D-alanine + ATP + UDP-N-acetylmuramoyl-L-alanyl-D-gamma-glutamyl-meso-2,6-diaminopimelate => ADP + H+ + phosphate + UDP-N-acetylmuramoyl-L-alanyl-D-glutamyl-meso-2,6-diaminopimeloyl-D-alanyl-D-alanine  (cytosol)

60. Undecaprenyl diphosphate synthase, EC 2.5.1.31
   Farnesyl diphosphate + 8 Isopentenyl diphosphate => 8 Diphosphate + Undecaprenyl diphosphate  (cytosol)
   Genes: SMU93_RS04980

61. URFGTT, EC 2.1.1.-
   2-Octaprenyl-6-methoxy-1,4-benzoquinone + S-Adenosyl-L-methionine => 2-Octaprenyl-3-methyl-6-methoxy-1,4-benzoquinone + S-Adenosyl-L-homocysteine + H+  (cytosol)
   Genes: 857112.3.299_13.peg or 857112.3.301_13.peg

Subsystem: Cell wall biosynthesis